One subsystem of Model Exported from COBRA Toolbox (emilpaulitz/PCM), a genome-scale metabolic model of an organism or community that the file does not name: 12 reactions and 5 genes.

reaction | equation | compartment | EC | gene rule | PMID
hydrogen-peroxide:hydrogen-peroxide oxidoreductase | 2 Hydrogen peroxide + 0.447799 prot_standard → 2 H2O, water + O2, oxygen | chloroplast | 1.11.1.21, 1.11.1.6 | - | -
acetyl-CoA:oxaloacetate C-acetyltransferase (thioester-hydrolysing) | H2O, water + [FA0705] CoA 2:0 [Acetyl coenzyme A] + Oxaloacetate + 0.447799 prot_standard → H+, proton + Citrate + CoA | chloroplast | 2.3.3.1, 2.3.3.3, 2.3.3.5, 2.3.3.16 | - | -
L-glutamate:ferredoxin oxidoreductase (transaminating) | alpha-Ketoglutarate, 2-Oxoglutarate + Glutamine + 2 H+, proton + 2 Reduced ferredoxin + 0.30047 prot_G00566 → 2 Glutamate + 2 Oxidized ferredoxin | chloroplast | 1.4.7.1 | ATTsu_0_2G40330 | -
L-glutamate:ferredoxin oxidoreductase (transaminating) | alpha-Ketoglutarate, 2-Oxoglutarate + Glutamine + 2 H+, proton + 2 Reduced ferredoxin + 0.298901 prot_G01291 → 2 Glutamate + 2 Oxidized ferredoxin | chloroplast | 1.4.7.1 | ATTsu_0_5G13070 | -
L-glutamate:ferredoxin oxidoreductase (transaminating) | alpha-Ketoglutarate, 2-Oxoglutarate + Glutamine + 2 H+, proton + 2 Reduced ferredoxin + 0.409446 prot_G01558 → 2 Glutamate + 2 Oxidized ferredoxin | chloroplast | 1.4.7.1 | ATTsu_0_5G52420 | -
citrate hydro-lyase (cis-aconitate-forming) | Citrate + 4.73108 prot_G00582 → H2O, water + cis-Aconitate | chloroplast | 4.2.1.3 | ATTsu_0_2G13550 | -
10-formyltetrahydrofolate amidohydrolase | H2O, water + 10-Formyltetrahydrofolate + 0.447799 prot_standard → Formate + H+, proton + 5,6,7,8-Tetrahydrofolate | chloroplast | 3.5.1.10 | - | -
citrate hydro-lyase (cis-aconitate-forming) (reversible) | H2O, water + cis-Aconitate + 4.82206 prot_G00582 → Citrate | chloroplast | 4.2.1.3 | ATTsu_0_2G13550 | -
isocitrate hydro-lyase (cis-aconitate-forming) (reversible) | H2O, water + cis-Aconitate + 4.82206 prot_G00582 → Isocitrate | chloroplast | 4.2.1.3 | ATTsu_0_2G13550 | -
isocitrate hydro-lyase (cis-aconitate-forming) | Isocitrate + 22.7952 prot_G00582 → H2O, water + cis-Aconitate | chloroplast | 4.2.1.3 | ATTsu_0_2G13550 | -
D-glycerate:NAD+ 2-oxidoreductase | NADH + Hydroxypyruvate + 0.447799 prot_standard → Glycerate + NAD+ | chloroplast | 1.1.1.26, 1.1.1.29, 1.1.1.81 | - | -
D-glycerate:NADP+ 2-oxidoreductase | NADPH + Hydroxypyruvate + 0.161457 prot_F4I907 → NADP+ + Glycerate | chloroplast | 1.1.1.79, 1.1.1.81 | At1g17650 | -

Genes: ATTsu_0_2G40330, ATTsu_0_5G13070, ATTsu_0_5G52420, ATTsu_0_2G13550, At1g17650

Subsystem: Glyoxylate and dicarboxylate metabolism